One subsystem of 888817.3 (emmamglass/ProbioticsAndWomensHealth), a genome-scale metabolic model of Streptococcus sanguinis SK405: 16 reactions and 15 genes.
The model file names no subsystems; reactions are grouped by the subsystem or pathway that their identifiers have in BiGG, VMH, KEGG or MetaCyc, so a group may be only a fragment of its pathway.
Gene identifiers with a prefix, such as acf:AciM339_1462, appear to be sequence matches in KEGG and can belong to other species.

reaction | equation | compartment | EC | gene rule | PMID
5-Formyltetrahydrofolate:L-glutamate N-formiminotransferase | 5-Formyltetrahydrofolate + L-Glutamate => N-Formyl-L-glutamate + H+ + Tetrahydrofolate | cytosol | 2.1.2.5 | acf:AciM339_1462 or ssa:SSA_0434 | -
5,6,7,8-Tetrahydrofolate:Nadp+ Oxidoreductase | Folate + 2 NADPH + 2 H+ <=> 2 NADP + Tetrahydrofolate | cytosol | 1.5.1.3 | thr:TRQ7_05505 or ssa:SSA_1092 | -
5,6,7,8-tetrahydrofolate:NADP+ oxidoreductase | NADP + Tetrahydrofolate <=> NADPH + H+ + Dihydrofolate | cytosol | 1.5.1.3 | thr:TRQ7_05505 or ssa:SSA_1092 | -
Dihydrofolate:NAD+ oxidoreductase | Dihydrofolate + NAD <=> NADH + H+ + Folate | cytosol | 1.5.1.3 | thr:TRQ7_05505 or ssa:SSA_1092 | -
5,6,7,8-Tetrahydrofolate:NAD+ oxidoreductase | 2 NAD + Tetrahydrofolate <=> 2 NADH + 2 H+ + Folate | cytosol | 1.5.1.3 | thr:TRQ7_05505 or ssa:SSA_1092 | -
Dihydrofolate:NADP+ oxidoreductase | NADP + Dihydrofolate <=> NADPH + H+ + Folate | cytosol | 1.5.1.3 | thr:TRQ7_05505 or ssa:SSA_1092 | -
5,6,7,8-Tetrahydrofolate:NAD+ oxidoreductase | NADH + H+ + Dihydrofolate <=> NAD + Tetrahydrofolate | cytosol | 1.5.1.3 | thr:TRQ7_05505 or ssa:SSA_1092 | -
N2-Formyl-N1-(5-phospho-D-ribosyl)glycinamide formyltransferase | N-Formyl-GAR + 2 H+ + Tetrahydrofolate <=> GAR + H2O + 5-10-Methenyltetrahydrofolate | cytosol | 2.1.2.2 | ssa:SSA_0033 | -
Methenyltetrahydrofolate Cyclohydrolase | 10-Formyltetrahydrofolate + H+ <=> 5-10-Methenyltetrahydrofolate + H2O | cytosol | 3.5.4.9 | ssa:SSA_0671 | -
Methylenetetrahydrofolate Dehydrogenase (Nadp+) | NADPH + 5-10-Methenyltetrahydrofolate <=> NADP + 5-10-Methylenetetrahydrofolate | cytosol | 1.5.1.5 | ssa:SSA_0671 | -
5-Methyltetrahydrofolate:Nad+ Oxidoreductase | NADH + H+ + 5-10-Methylenetetrahydrofolate <=> NAD + 5-Methyltetrahydrofolate | cytosol | 1.5.1.20 | ssa:SSA_0417 | -
5,10-methylenetetrahydrofolate reductase (FADH)-(NADP) | NADPH + H+ + 5-10-Methylenetetrahydrofolate <=> NADP + 5-Methyltetrahydrofolate | cytosol | 1.5.1.20 | ssa:SSA_0417 | -
5-Formiminotetrahydrofolate ammonia-lyase (cyclizing) | 5-Formiminotetrahydrofolate + 2 H+ <=> NH3 + 5-10-Methenyltetrahydrofolate | cytosol | 4.3.1.4 | acf:AciM339_1462 | -
Formate--Tetrahydrofolate Ligase | ATP + Formate + Tetrahydrofolate <=> ADP + Phosphate + 10-Formyltetrahydrofolate | cytosol | 6.3.4.3 | ssa:SSA_1200 or asac:ATHSA_0965 or sgo:SGO_1808 | -
10-Formyltetrahydrofolate:L-methionyl-tRNA N-formyltransferase | L-Methionyl-tRNA + 10-Formyltetrahydrofolate <=> N-Formylmethionyl-tRNA + H+ + Tetrahydrofolate | cytosol | 2.1.2.9 | eat:EAT1b_2867 or ssa:SSA_1848 or thef:E1B22_08265 | -
5-Formyltetrahydrofolate Cyclo-Ligase | ATP + 5-Formyltetrahydrofolate => ADP + Phosphate + 5-10-Methenyltetrahydrofolate | cytosol | 6.3.3.2 | ssa:SSA_2171 or rum:CK1_06990 | -

Subsystem: One carbon pool by folate